A KEGG organism pathway
Organism: Aeromonas hydrophila pc104A (Prokaryotes > Bacteria > other Gammaproteobacteria > Aeromonas) (part 1 of 9)
Projected from a reference pathway through KEGG orthologs, so not all of it need apply to this organism.

Reaction sequence 1
1. Acetyl-[acyl-carrier protein] + Malonyl-[acyl-carrier protein] <=> Acetoacetyl-[acp]. Acetyl-[acyl-carrier protein] + Malonyl-[acyl-carrier protein] <=> Acetoacetyl-[acp] + CO2 + Acyl-carrier protein (R04355, EC 2.3.1.179, 2.3.1.41). Catalysed by 3-oxoacyl-[acyl-carrier-protein] synthase I: V429_10675, V429_18770; 3-oxoacyl-[acyl-carrier-protein] synthase II: V429_12035, V429_18755.
2. Acetoacetyl-[acp] <=> (3R)-3-Hydroxybutanoyl-[acyl-carrier protein]. (3R)-3-Hydroxybutanoyl-[acyl-carrier protein] + NADP+ <=> Acetoacetyl-[acp] + NADPH + H+ (R04533, EC 1.1.1.100). Catalysed by 3-oxoacyl-[acyl-carrier protein] reductase: fabG (V429_12045), fabG (V429_13115), fabG (V429_18760).
3. (3R)-3-Hydroxybutanoyl-[acyl-carrier protein] <=> But-2-enoyl-[acyl-carrier protein]. (3R)-3-Hydroxybutanoyl-[acyl-carrier protein] <=> But-2-enoyl-[acyl-carrier protein] + H2O (R04428, EC 4.2.1.59). Catalysed by 3-hydroxyacyl-[acyl-carrier protein] dehydratase / trans-2-decenoyl-[acyl-carrier protein] isomerase: V429_11900; 3-hydroxyacyl-[acyl-carrier-protein] dehydratase: V429_06530.
4. But-2-enoyl-[acyl-carrier protein] <=> Butyryl-[acp]. Butyryl-[acp] + NAD+ <=> But-2-enoyl-[acyl-carrier protein] + NADH + H+ (R04429, EC 1.3.1.9). Catalysed by enoyl-[acyl-carrier protein] reductase / trans-2-enoyl-CoA reductase (NAD+): V429_00260, V429_14465.
5. Butyryl-[acp] + Malonyl-[acyl-carrier protein] <=> 3-Oxohexanoyl-[acp]. Butyryl-[acp] + Malonyl-[acyl-carrier protein] <=> 3-Oxohexanoyl-[acp] + CO2 + Acyl-carrier protein (R04952, EC 2.3.1.179, 2.3.1.41). Catalysed by 3-oxoacyl-[acyl-carrier-protein] synthase I: V429_10675, V429_18770; 3-oxoacyl-[acyl-carrier-protein] synthase II: V429_12035, V429_18755.
6. 3-Oxohexanoyl-[acp] <=> (3R)-3-Hydroxyhexanoyl-[acyl-carrier protein]. (3R)-3-Hydroxyhexanoyl-[acyl-carrier protein] + NADP+ <=> 3-Oxohexanoyl-[acp] + NADPH + H+ (R04953, EC 1.1.1.100). Catalysed by 3-oxoacyl-[acyl-carrier protein] reductase: fabG.
7. (3R)-3-Hydroxyhexanoyl-[acyl-carrier protein] <=> trans-Hex-2-enoyl-[acp]. (3R)-3-Hydroxyhexanoyl-[acyl-carrier protein] <=> trans-Hex-2-enoyl-[acp] + H2O (R04954, EC 4.2.1.59). Catalysed by 3-hydroxyacyl-[acyl-carrier protein] dehydratase / trans-2-decenoyl-[acyl-carrier protein] isomerase: V429_11900; 3-hydroxyacyl-[acyl-carrier-protein] dehydratase: V429_06530.
8. trans-Hex-2-enoyl-[acp] <=> Hexanoyl-[acp]. Hexanoyl-[acp] + NAD+ <=> trans-Hex-2-enoyl-[acp] + NADH + H+ (R04955, EC 1.3.1.9). Catalysed by enoyl-[acyl-carrier protein] reductase / trans-2-enoyl-CoA reductase (NAD+): V429_00260, V429_14465.
9. Hexanoyl-[acp] + Malonyl-[acyl-carrier protein] <=> 3-Oxooctanoyl-[acp]. Hexanoyl-[acp] + Malonyl-[acyl-carrier protein] <=> 3-Oxooctanoyl-[acp] + CO2 + Acyl-carrier protein (R04957, EC 2.3.1.179, 2.3.1.41). Catalysed by 3-oxoacyl-[acyl-carrier-protein] synthase I: V429_10675, V429_18770; 3-oxoacyl-[acyl-carrier-protein] synthase II: V429_12035, V429_18755.
10. 3-Oxooctanoyl-[acp] <=> (3R)-3-Hydroxyoctanoyl-[acyl-carrier protein]. (3R)-3-Hydroxyoctanoyl-[acyl-carrier protein] + NADP+ <=> 3-Oxooctanoyl-[acp] + NADPH + H+ (R04536, EC 1.1.1.100). Catalysed by 3-oxoacyl-[acyl-carrier protein] reductase: fabG.
11. (3R)-3-Hydroxyoctanoyl-[acyl-carrier protein] <=> trans-Oct-2-enoyl-[acp]. (3R)-3-Hydroxyoctanoyl-[acyl-carrier protein] <=> trans-Oct-2-enoyl-[acp] + H2O (R04537, EC 4.2.1.59). Catalysed by 3-hydroxyacyl-[acyl-carrier protein] dehydratase / trans-2-decenoyl-[acyl-carrier protein] isomerase: V429_11900; 3-hydroxyacyl-[acyl-carrier-protein] dehydratase: V429_06530.
12. trans-Oct-2-enoyl-[acp] <=> Octanoyl-[acp]. Octanoyl-[acp] + NAD+ <=> trans-Oct-2-enoyl-[acp] + NADH + H+ (R04958, EC 1.3.1.9). Catalysed by enoyl-[acyl-carrier protein] reductase / trans-2-enoyl-CoA reductase (NAD+): V429_00260, V429_14465.
13. Octanoyl-[acp] + Malonyl-[acyl-carrier protein] <=> 3-Oxodecanoyl-[acp]. Octanoyl-[acp] + Malonyl-[acyl-carrier protein] <=> 3-Oxodecanoyl-[acp] + CO2 + Acyl-carrier protein (R04960, EC 2.3.1.179, 2.3.1.41). Catalysed by 3-oxoacyl-[acyl-carrier-protein] synthase I: V429_10675, V429_18770; 3-oxoacyl-[acyl-carrier-protein] synthase II: V429_12035, V429_18755.
14. 3-Oxodecanoyl-[acp] <=> (3R)-3-Hydroxydecanoyl-[acyl-carrier protein]. (3R)-3-Hydroxydecanoyl-[acyl-carrier protein] + NADP+ <=> 3-Oxodecanoyl-[acp] + NADPH (R04534, EC 1.1.1.100). Catalysed by 3-oxoacyl-[acyl-carrier protein] reductase: fabG.
15. (3R)-3-Hydroxydecanoyl-[acyl-carrier protein] <=> trans-Dec-2-enoyl-[acp]. (3R)-3-Hydroxydecanoyl-[acyl-carrier protein] <=> trans-Dec-2-enoyl-[acp] + H2O (R04535, EC 4.2.1.59). Catalysed by 3-hydroxyacyl-[acyl-carrier protein] dehydratase / trans-2-decenoyl-[acyl-carrier protein] isomerase: V429_11900; 3-hydroxyacyl-[acyl-carrier-protein] dehydratase: V429_06530.
16. trans-Dec-2-enoyl-[acp] <=> Decanoyl-[acp]. Decanoyl-[acp] + NAD+ <=> trans-Dec-2-enoyl-[acp] + NADH + H+ (R04961, EC 1.3.1.9). Catalysed by enoyl-[acyl-carrier protein] reductase / trans-2-enoyl-CoA reductase (NAD+): V429_00260, V429_14465.
17. Decanoyl-[acp] + Malonyl-[acyl-carrier protein] <=> 3-Oxododecanoyl-[acp]. Decanoyl-[acp] + Malonyl-[acyl-carrier protein] <=> 3-Oxododecanoyl-[acp] + CO2 + Acyl-carrier protein (R04963, EC 2.3.1.179, 2.3.1.41). Catalysed by 3-oxoacyl-[acyl-carrier-protein] synthase I: V429_10675, V429_18770; 3-oxoacyl-[acyl-carrier-protein] synthase II: V429_12035, V429_18755.
18. 3-Oxododecanoyl-[acp] <=> (3R)-3-Hydroxydodecanoyl-[acyl-carrier protein]. (3R)-3-Hydroxydodecanoyl-[acyl-carrier protein] + NADP+ <=> 3-Oxododecanoyl-[acp] + NADPH + H+ (R04964, EC 1.1.1.100). Catalysed by 3-oxoacyl-[acyl-carrier protein] reductase: fabG.
19. (3R)-3-Hydroxydodecanoyl-[acyl-carrier protein] <=> trans-Dodec-2-enoyl-[acp]. (3R)-3-Hydroxydodecanoyl-[acyl-carrier protein] <=> trans-Dodec-2-enoyl-[acp] + H2O (R04965, EC 4.2.1.59). Catalysed by 3-hydroxyacyl-[acyl-carrier protein] dehydratase / trans-2-decenoyl-[acyl-carrier protein] isomerase: V429_11900; 3-hydroxyacyl-[acyl-carrier-protein] dehydratase: V429_06530.
20. trans-Dodec-2-enoyl-[acp] <=> Dodecanoyl-[acyl-carrier protein]. Dodecanoyl-[acyl-carrier protein] + NAD+ <=> trans-Dodec-2-enoyl-[acp] + NADH + H+ (R04724, EC 1.3.1.9). Catalysed by enoyl-[acyl-carrier protein] reductase / trans-2-enoyl-CoA reductase (NAD+): V429_00260, V429_14465.
21. Dodecanoyl-[acyl-carrier protein] + Malonyl-[acyl-carrier protein] <=> 3-Oxotetradecanoyl-[acp]. Dodecanoyl-[acyl-carrier protein] + Malonyl-[acyl-carrier protein] <=> 3-Oxotetradecanoyl-[acp] + CO2 + Acyl-carrier protein (R04726, EC 2.3.1.179, 2.3.1.41). Catalysed by 3-oxoacyl-[acyl-carrier-protein] synthase I: V429_10675, V429_18770; 3-oxoacyl-[acyl-carrier-protein] synthase II: V429_12035, V429_18755.
22. 3-Oxotetradecanoyl-[acp] <=> (3R)-3-Hydroxytetradecanoyl-[acyl-carrier protein]. (3R)-3-Hydroxytetradecanoyl-[acyl-carrier protein] + NADP+ <=> 3-Oxotetradecanoyl-[acp] + NADPH + H+ (R04566, EC 1.1.1.100). Catalysed by 3-oxoacyl-[acyl-carrier protein] reductase: fabG.
23. (3R)-3-Hydroxytetradecanoyl-[acyl-carrier protein] <=> trans-Tetradec-2-enoyl-[acp]. (3R)-3-Hydroxytetradecanoyl-[acyl-carrier protein] <=> trans-Tetradec-2-enoyl-[acp] + H2O (R04568, EC 4.2.1.59). Catalysed by 3-hydroxyacyl-[acyl-carrier protein] dehydratase / trans-2-decenoyl-[acyl-carrier protein] isomerase: V429_11900; 3-hydroxyacyl-[acyl-carrier-protein] dehydratase: V429_06530.
24. trans-Tetradec-2-enoyl-[acp] <=> Tetradecanoyl-[acp]. Tetradecanoyl-[acp] + NAD+ <=> trans-Tetradec-2-enoyl-[acp] + NADH + H+ (R04966, EC 1.3.1.9). Catalysed by enoyl-[acyl-carrier protein] reductase / trans-2-enoyl-CoA reductase (NAD+): V429_00260, V429_14465.
25. Tetradecanoyl-[acp] + Malonyl-[acyl-carrier protein] <=> 3-Oxohexadecanoyl-[acp]. Tetradecanoyl-[acp] + Malonyl-[acyl-carrier protein] <=> 3-Oxohexadecanoyl-[acp] + CO2 + Acyl-carrier protein (R04968, EC 2.3.1.179, 2.3.1.41). Catalysed by 3-oxoacyl-[acyl-carrier-protein] synthase I: V429_10675, V429_18770; 3-oxoacyl-[acyl-carrier-protein] synthase II: V429_12035, V429_18755.
26. 3-Oxohexadecanoyl-[acp] <=> (3R)-3-Hydroxypalmitoyl-[acyl-carrier protein]. (3R)-3-Hydroxypalmitoyl-[acyl-carrier protein] + NADP+ <=> 3-Oxohexadecanoyl-[acp] + NADPH + H+ (R04543, EC 1.1.1.100). Catalysed by 3-oxoacyl-[acyl-carrier protein] reductase: fabG.
27. (3R)-3-Hydroxypalmitoyl-[acyl-carrier protein] <=> trans-Hexadec-2-enoyl-[acp]. (3R)-3-Hydroxypalmitoyl-[acyl-carrier protein] <=> trans-Hexadec-2-enoyl-[acp] + H2O (R04544, EC 4.2.1.59). Catalysed by 3-hydroxyacyl-[acyl-carrier protein] dehydratase / trans-2-decenoyl-[acyl-carrier protein] isomerase: V429_11900; 3-hydroxyacyl-[acyl-carrier-protein] dehydratase: V429_06530.
28. trans-Hexadec-2-enoyl-[acp] <=> Hexadecanoyl-[acp]. Hexadecanoyl-[acp] + NAD+ <=> trans-Hexadec-2-enoyl-[acp] + NADH + H+ (R04969, EC 1.3.1.9). Catalysed by enoyl-[acyl-carrier protein] reductase / trans-2-enoyl-CoA reductase (NAD+): V429_00260, V429_14465.

Reaction sequence 2 (genes listed for only part of it)
1. Palmitoyl-CoA <=> trans-Hexadec-2-enoyl-CoA. Palmitoyl-CoA + FAD <=> trans-Hexadec-2-enoyl-CoA + FADH2 (R01279, EC 1.3.99.-). Catalysed by acyl-CoA dehydrogenase: V429_07535, fadE (V429_08940).
2. trans-Hexadec-2-enoyl-CoA <=> (S)-3-Hydroxyhexadecanoyl-CoA. (S)-3-Hydroxyhexadecanoyl-CoA <=> trans-Hexadec-2-enoyl-CoA + H2O (R04738, EC 4.2.1.17). Catalysed by 3-hydroxyacyl-CoA dehydrogenase / enoyl-CoA hydratase / 3-hydroxybutyryl-CoA epimerase: fadJ (V429_12670); 3-hydroxyacyl-CoA dehydrogenase / enoyl-CoA hydratase / 3-hydroxybutyryl-CoA epimerase / enoyl-CoA isomerase: fadB (V429_00795).
3. (S)-3-Hydroxyhexadecanoyl-CoA <=> 3-Oxopalmitoyl-CoA. (S)-3-Hydroxyhexadecanoyl-CoA + NAD+ <=> 3-Oxopalmitoyl-CoA + NADH + H+ (R04737, EC 1.1.1.35). Catalysed by 3-hydroxyacyl-CoA dehydrogenase / enoyl-CoA hydratase / 3-hydroxybutyryl-CoA epimerase: fadJ; 3-hydroxyacyl-CoA dehydrogenase / enoyl-CoA hydratase / 3-hydroxybutyryl-CoA epimerase / enoyl-CoA isomerase: fadB.
4. 3-Oxopalmitoyl-CoA <=> Tetradecanoyl-CoA + Acetyl-CoA. Tetradecanoyl-CoA + Acetyl-CoA <=> CoA + 3-Oxopalmitoyl-CoA (R03991, EC 2.3.1.16). Catalysed by acetyl-CoA acyltransferase: fadA (V429_00790), V429_12675.
5. Tetradecanoyl-CoA <=> trans-Tetradec-2-enoyl-CoA. Tetradecanoyl-CoA + FAD <=> trans-Tetradec-2-enoyl-CoA + FADH2 (R03990, EC 1.3.99.-). Catalysed by acyl-CoA dehydrogenase: V429_07535, fadE.
6. trans-Tetradec-2-enoyl-CoA <=> (S)-3-Hydroxytetradecanoyl-CoA. (S)-3-Hydroxytetradecanoyl-CoA <=> trans-Tetradec-2-enoyl-CoA + H2O (R04740, EC 4.2.1.17). Catalysed by 3-hydroxyacyl-CoA dehydrogenase / enoyl-CoA hydratase / 3-hydroxybutyryl-CoA epimerase: fadJ; 3-hydroxyacyl-CoA dehydrogenase / enoyl-CoA hydratase / 3-hydroxybutyryl-CoA epimerase / enoyl-CoA isomerase: fadB.
7. (S)-3-Hydroxytetradecanoyl-CoA <=> 3-Oxotetradecanoyl-CoA. (S)-3-Hydroxytetradecanoyl-CoA + NAD+ <=> 3-Oxotetradecanoyl-CoA + NADH (R04739, EC 1.1.1.35). Catalysed by 3-hydroxyacyl-CoA dehydrogenase / enoyl-CoA hydratase / 3-hydroxybutyryl-CoA epimerase: fadJ; 3-hydroxyacyl-CoA dehydrogenase / enoyl-CoA hydratase / 3-hydroxybutyryl-CoA epimerase / enoyl-CoA isomerase: fadB.
8. 3-Oxotetradecanoyl-CoA <=> Lauroyl-CoA + Acetyl-CoA. Lauroyl-CoA + Acetyl-CoA <=> CoA + 3-Oxotetradecanoyl-CoA (R03858, EC 2.3.1.16). Catalysed by acetyl-CoA acyltransferase: fadA, V429_12675.
9. Lauroyl-CoA <=> 2-trans-Dodecenoyl-CoA. Lauroyl-CoA + FAD <=> 2-trans-Dodecenoyl-CoA + FADH2 (R03857, EC 1.3.99.-). Catalysed by acyl-CoA dehydrogenase: V429_07535, fadE.
10. 2-trans-Dodecenoyl-CoA <=> (S)-3-Hydroxydodecanoyl-CoA. (S)-3-Hydroxydodecanoyl-CoA <=> 2-trans-Dodecenoyl-CoA + H2O (R04170, EC 4.2.1.17). Catalysed by 3-hydroxyacyl-CoA dehydrogenase / enoyl-CoA hydratase / 3-hydroxybutyryl-CoA epimerase: fadJ; 3-hydroxyacyl-CoA dehydrogenase / enoyl-CoA hydratase / 3-hydroxybutyryl-CoA epimerase / enoyl-CoA isomerase: fadB.
11. (S)-3-Hydroxydodecanoyl-CoA <=> 3-Oxododecanoyl-CoA. (S)-3-Hydroxydodecanoyl-CoA + NAD+ <=> 3-Oxododecanoyl-CoA + NADH + H+ (R04741, EC 1.1.1.35). Catalysed by 3-hydroxyacyl-CoA dehydrogenase / enoyl-CoA hydratase / 3-hydroxybutyryl-CoA epimerase: fadJ; 3-hydroxyacyl-CoA dehydrogenase / enoyl-CoA hydratase / 3-hydroxybutyryl-CoA epimerase / enoyl-CoA isomerase: fadB.
12. 3-Oxododecanoyl-CoA <=> Decanoyl-CoA + Acetyl-CoA. Decanoyl-CoA + Acetyl-CoA <=> CoA + 3-Oxododecanoyl-CoA (R04742, EC 2.3.1.16). Catalysed by acetyl-CoA acyltransferase: fadA, V429_12675.
13. Decanoyl-CoA <=> trans-Dec-2-enoyl-CoA. Decanoyl-CoA + FAD <=> trans-Dec-2-enoyl-CoA + FADH2 (R04754, EC 1.3.99.-). Catalysed by acyl-CoA dehydrogenase: V429_07535, fadE.
14. trans-Dec-2-enoyl-CoA <=> (S)-Hydroxydecanoyl-CoA. (S)-Hydroxydecanoyl-CoA <=> trans-Dec-2-enoyl-CoA + H2O (R04744, EC 4.2.1.17). Catalysed by 3-hydroxyacyl-CoA dehydrogenase / enoyl-CoA hydratase / 3-hydroxybutyryl-CoA epimerase: fadJ; 3-hydroxyacyl-CoA dehydrogenase / enoyl-CoA hydratase / 3-hydroxybutyryl-CoA epimerase / enoyl-CoA isomerase: fadB.
15. (S)-Hydroxydecanoyl-CoA <=> 3-Oxodecanoyl-CoA. Reaction R04743. No gene is listed for this step.
16. 3-Oxodecanoyl-CoA <=> Octanoyl-CoA + Acetyl-CoA. Octanoyl-CoA + Acetyl-CoA <=> CoA + 3-Oxodecanoyl-CoA (R03778, EC 2.3.1.16). Catalysed by acetyl-CoA acyltransferase: fadA, V429_12675.
17. Octanoyl-CoA <=> trans-Oct-2-enoyl-CoA. Octanoyl-CoA + FAD <=> trans-Oct-2-enoyl-CoA + FADH2 (R03777, EC 1.3.99.-). Catalysed by acyl-CoA dehydrogenase: V429_07535, fadE.
18. trans-Oct-2-enoyl-CoA <=> (S)-3-Hydroxyoctanoyl-CoA. (S)-3-Hydroxyoctanoyl-CoA <=> trans-Oct-2-enoyl-CoA + H2O (R04746, EC 4.2.1.17). Catalysed by 3-hydroxyacyl-CoA dehydrogenase / enoyl-CoA hydratase / 3-hydroxybutyryl-CoA epimerase: fadJ; 3-hydroxyacyl-CoA dehydrogenase / enoyl-CoA hydratase / 3-hydroxybutyryl-CoA epimerase / enoyl-CoA isomerase: fadB.
19. (S)-3-Hydroxyoctanoyl-CoA <=> 3-Oxooctanoyl-CoA. (S)-3-Hydroxyoctanoyl-CoA + NAD+ <=> 3-Oxooctanoyl-CoA + NADH + H+ (R04745, EC 1.1.1.35). Catalysed by 3-hydroxyacyl-CoA dehydrogenase / enoyl-CoA hydratase / 3-hydroxybutyryl-CoA epimerase: fadJ; 3-hydroxyacyl-CoA dehydrogenase / enoyl-CoA hydratase / 3-hydroxybutyryl-CoA epimerase / enoyl-CoA isomerase: fadB.
20. 3-Oxooctanoyl-CoA <=> Hexanoyl-CoA + Acetyl-CoA. Hexanoyl-CoA + Acetyl-CoA <=> CoA + 3-Oxooctanoyl-CoA (R04747, EC 2.3.1.16). Catalysed by acetyl-CoA acyltransferase: fadA, V429_12675.
21. Hexanoyl-CoA <=> trans-Hex-2-enoyl-CoA. Hexanoyl-CoA + FAD <=> trans-Hex-2-enoyl-CoA + FADH2 (R04751, EC 1.3.99.-). Catalysed by acyl-CoA dehydrogenase: V429_07535, fadE.
22. trans-Hex-2-enoyl-CoA <=> (S)-Hydroxyhexanoyl-CoA. (S)-Hydroxyhexanoyl-CoA <=> trans-Hex-2-enoyl-CoA + H2O (R04749, EC 4.2.1.17). Catalysed by 3-hydroxyacyl-CoA dehydrogenase / enoyl-CoA hydratase / 3-hydroxybutyryl-CoA epimerase: fadJ; 3-hydroxyacyl-CoA dehydrogenase / enoyl-CoA hydratase / 3-hydroxybutyryl-CoA epimerase / enoyl-CoA isomerase: fadB.
23. (S)-Hydroxyhexanoyl-CoA <=> 3-Oxohexanoyl-CoA. (S)-Hydroxyhexanoyl-CoA + NAD+ <=> 3-Oxohexanoyl-CoA + NADH + H+ (R04748, EC 1.1.1.35). Catalysed by 3-hydroxyacyl-CoA dehydrogenase / enoyl-CoA hydratase / 3-hydroxybutyryl-CoA epimerase: fadJ; 3-hydroxyacyl-CoA dehydrogenase / enoyl-CoA hydratase / 3-hydroxybutyryl-CoA epimerase / enoyl-CoA isomerase: fadB.
24. 3-Oxohexanoyl-CoA <=> Butanoyl-CoA + Acetyl-CoA. Acetyl-CoA + Butanoyl-CoA <=> CoA + 3-Oxohexanoyl-CoA (R01177, EC 2.3.1.16, 2.3.1.9). Catalysed by acetyl-CoA C-acetyltransferase: V429_12735; acetyl-CoA acyltransferase: fadA, V429_12675.
25. Butanoyl-CoA <=> Crotonoyl-CoA. Butanoyl-CoA + FAD <=> FADH2 + Crotonoyl-CoA (R01175, EC 1.3.99.-). Catalysed by acyl-CoA dehydrogenase: V429_07535, fadE.
26. Crotonoyl-CoA <=> (S)-3-Hydroxybutanoyl-CoA. (S)-3-Hydroxybutanoyl-CoA <=> Crotonoyl-CoA + H2O (R03026, EC 4.2.1.17). Catalysed by 3-hydroxyacyl-CoA dehydrogenase / enoyl-CoA hydratase / 3-hydroxybutyryl-CoA epimerase: fadJ; 3-hydroxyacyl-CoA dehydrogenase / enoyl-CoA hydratase / 3-hydroxybutyryl-CoA epimerase / enoyl-CoA isomerase: fadB.
27. (S)-3-Hydroxybutanoyl-CoA <=> Acetoacetyl-CoA. (S)-3-Hydroxybutanoyl-CoA + NAD+ <=> Acetoacetyl-CoA + NADH + H+ (R01975, EC 1.1.1.35). Catalysed by 3-hydroxyacyl-CoA dehydrogenase / enoyl-CoA hydratase / 3-hydroxybutyryl-CoA epimerase: fadJ; 3-hydroxyacyl-CoA dehydrogenase / enoyl-CoA hydratase / 3-hydroxybutyryl-CoA epimerase / enoyl-CoA isomerase: fadB.
28. Acetoacetyl-CoA <=> Acetyl-CoA. 2 Acetyl-CoA <=> CoA + Acetoacetyl-CoA (R00238, EC 2.3.1.16, 2.3.1.9). Catalysed by acetyl-CoA C-acetyltransferase: V429_12735; acetyl-CoA acyltransferase: fadA, V429_12675.

Reaction sequence 3 (genes listed for only part of it)
1. GTP <=> Formamidopyrimidine nucleoside triphosphate. GTP + H2O <=> Formamidopyrimidine nucleoside triphosphate (R00428, EC 3.5.4.16). Catalysed by GTP cyclohydrolase IA: folE (V429_09085).
2. Formamidopyrimidine nucleoside triphosphate <=> 2,5-Diaminopyrimidine nucleoside triphosphate. Formamidopyrimidine nucleoside triphosphate + H2O <=> 2,5-Diaminopyrimidine nucleoside triphosphate + Formate (R05046, EC 3.5.4.16). Catalysed by GTP cyclohydrolase IA: folE.
3. 2,5-Diaminopyrimidine nucleoside triphosphate <=> 2,5-Diamino-6-(5'-triphosphoryl-3',4'-trihydroxy-2'-oxopentyl)-amino-4-oxopyrimidine (R05048, EC 3.5.4.16). Catalysed by GTP cyclohydrolase IA: folE.
4. 2,5-Diamino-6-(5'-triphosphoryl-3',4'-trihydroxy-2'-oxopentyl)-amino-4-oxopyrimidine <=> 7,8-Dihydroneopterin 3'-triphosphate. 7,8-Dihydroneopterin 3'-triphosphate + H2O <=> 2,5-Diamino-6-(5'-triphosphoryl-3',4'-trihydroxy-2'-oxopentyl)-amino-4-oxopyrimidine (R04639, EC 3.5.4.16). Catalysed by GTP cyclohydrolase IA: folE.
5. 7,8-Dihydroneopterin 3'-triphosphate <=> Dihydroneopterin phosphate. 7,8-Dihydroneopterin 3'-triphosphate + H2O <=> Dihydroneopterin phosphate + Diphosphate (R04638, EC 3.6.1.67). Catalysed by dihydroneopterin triphosphate diphosphatase: V429_10910.
6. Dihydroneopterin phosphate <=> 7,8-Dihydroneopterin. Reaction R04621. No gene is listed for this step.
Alternative to steps 5-6: 7,8-Dihydroneopterin 3'-triphosphate <=> 7,8-Dihydroneopterin. 7,8-Dihydroneopterin 3'-triphosphate + 3 H2O <=> 7,8-Dihydroneopterin + 3 Orthophosphate (R04620, EC 3.1.3.1). Catalysed by alkaline phosphatase: V429_15605, V429_15610.
7. 7,8-Dihydroneopterin <=> 6-(Hydroxymethyl)-7,8-dihydropterin. 7,8-Dihydroneopterin <=> Glycolaldehyde + 6-(Hydroxymethyl)-7,8-dihydropterin (R03504, EC 4.1.2.25). Catalysed by 7,8-dihydroneopterin aldolase/epimerase/oxygenase: V429_21290.
8. 6-(Hydroxymethyl)-7,8-dihydropterin <=> 6-Hydroxymethyl-7,8-dihydropterin diphosphate. ATP + 6-(Hydroxymethyl)-7,8-dihydropterin <=> AMP + 6-Hydroxymethyl-7,8-dihydropterin diphosphate (R03503, EC 2.7.6.3). Catalysed by 2-amino-4-hydroxy-6-hydroxymethyldihydropteridine diphosphokinase: V429_19495, V429_21295, V429_22395.
9. From the product of step 7: 6-(Hydroxymethyl)-7,8-dihydropterin <=> Dihydropteroate. 6-(Hydroxymethyl)-7,8-dihydropterin + 4-Aminobenzoate <=> Dihydropteroate + H2O (R03066, EC 2.5.1.15). Catalysed by dihydropteroate synthase: folP (V429_18390).
10. From the product of step 8: 6-Hydroxymethyl-7,8-dihydropterin diphosphate <=> Dihydropteroate. 6-Hydroxymethyl-7,8-dihydropterin diphosphate + 4-Aminobenzoate <=> Diphosphate + Dihydropteroate (R03067, EC 2.5.1.15). Catalysed by dihydropteroate synthase: folP.
11. Dihydropteroate <=> Dihydrofolate. ATP + Dihydropteroate + L-Glutamate <=> ADP + Orthophosphate + Dihydrofolate (R02237, EC 6.3.2.12, 6.3.2.17). Catalysed by dihydrofolate synthase / folylpolyglutamate synthase: V429_14710.
12. Dihydrofolate <=> Tetrahydrofolate. Tetrahydrofolate + NAD+ <=> Dihydrofolate + NADH + H+ (R00936, EC 1.5.1.3). Catalysed by dihydrofolate reductase: V429_18725; dihydromonapterin reductase / dihydrofolate reductase: V429_22400. Alternatively: Tetrahydrofolate + NADP+ <=> Dihydrofolate + NADPH + H+ (R00939, EC 1.5.1.3). Catalysed by dihydrofolate reductase: V429_18725; dihydromonapterin reductase / dihydrofolate reductase: V429_22400.

Reaction sequence 4
1. Acetyl-CoA + Oxaloacetate <=> Citrate. Citrate + CoA <=> Acetyl-CoA + H2O + Oxaloacetate (R00351, EC 2.3.3.1, 2.3.3.5). Catalysed by citrate synthase: gltA (V429_10690); 2-methylcitrate synthase: V429_11970.
2. Citrate <=> Isocitrate. Citrate <=> cis-Aconitate + H2O (R01325, EC 4.2.1.3). Catalysed by aconitate hydratase 2 / 2-methylisocitrate dehydratase: V429_21335. Then: Isocitrate <=> cis-Aconitate + H2O (R01900, EC 4.2.1.3). Catalysed by aconitate hydratase 2 / 2-methylisocitrate dehydratase: V429_21335. Alternatively: Citrate <=> Isocitrate (R01324, EC 4.2.1.3). Catalysed by aconitate hydratase 2 / 2-methylisocitrate dehydratase: V429_21335.
3. Isocitrate <=> 2-Oxoglutarate. Isocitrate + NADP+ <=> Oxalosuccinate + NADPH + H+ (R01899, EC 1.1.1.42). Catalysed by isocitrate dehydrogenase: V429_07995. Then: Oxalosuccinate <=> 2-Oxoglutarate + CO2 (R00268, EC 1.1.1.42). Catalysed by isocitrate dehydrogenase: V429_07995. Alternatively: Isocitrate + NADP+ <=> 2-Oxoglutarate + CO2 + NADPH + H+ (R00267, EC 1.1.1.42). Catalysed by isocitrate dehydrogenase: V429_07995. Alternatively: Isocitrate + NAD+ <=> 2-Oxoglutarate + CO2 + NADH + H+ (R00709, EC 1.1.1.41). Catalysed by isocitrate dehydrogenase (NAD+): V429_06360.
4. 2-Oxoglutarate + Enzyme N6-(lipoyl)lysine => [Dihydrolipoyllysine-residue succinyltransferase] S-succinyldihydrolipoyllysine. 2-Oxoglutarate + Thiamin diphosphate <=> 3-Carboxy-1-hydroxypropyl-ThPP + CO2 (R00621, EC 1.2.4.2). Catalysed by 2-oxoglutarate dehydrogenase E1 component: V429_10715. Then: 3-Carboxy-1-hydroxypropyl-ThPP + Enzyme N6-(lipoyl)lysine <=> [Dihydrolipoyllysine-residue succinyltransferase] S-succinyldihydrolipoyllysine + Thiamin diphosphate (R03316, EC 1.2.4.2). Catalysed by 2-oxoglutarate dehydrogenase E1 component: V429_10715. Alternatively: 2-Oxoglutarate + Enzyme N6-(lipoyl)lysine <=> [Dihydrolipoyllysine-residue succinyltransferase] S-succinyldihydrolipoyllysine + CO2 (R01700, EC 1.2.4.2). Catalysed by 2-oxoglutarate dehydrogenase E1 component: V429_10715.
5. [Dihydrolipoyllysine-residue succinyltransferase] S-succinyldihydrolipoyllysine => Succinyl-CoA + Enzyme N6-(dihydrolipoyl)lysine. Succinyl-CoA + Enzyme N6-(dihydrolipoyl)lysine <=> CoA + [Dihydrolipoyllysine-residue succinyltransferase] S-succinyldihydrolipoyllysine (R02570, EC 2.3.1.61). Catalysed by 2-oxoglutarate dehydrogenase E2 component (dihydrolipoamide succinyltransferase): V429_10720.
6. Enzyme N6-(dihydrolipoyl)lysine <=> Enzyme N6-(lipoyl)lysine. Enzyme N6-(dihydrolipoyl)lysine + NAD+ <=> Enzyme N6-(lipoyl)lysine + NADH + H+ (R07618, EC 1.8.1.4). Catalysed by dihydrolipoyl dehydrogenase: V429_21365.
7. Succinyl-CoA <=> Succinate. ATP + Succinate + CoA <=> ADP + Orthophosphate + Succinyl-CoA (R00405, EC 6.2.1.5). Catalysed by succinyl-CoA synthetase alpha subunit: V429_10730; succinyl-CoA synthetase beta subunit: sucC (V429_10725).
8. Succinate <=> Fumarate. Quinone + Succinate <=> Hydroquinone + Fumarate (R02164, EC 1.3.5.1). Catalysed by succinate dehydrogenase flavoprotein subunit: sdhA (V429_10705); succinate dehydrogenase iron-sulfur subunit: sdhB (V429_10710); succinate dehydrogenase cytochrome b subunit: V429_10695; succinate dehydrogenase membrane anchor subunit: sdhD (V429_10700); succinate dehydrogenase flavoprotein subunit: V429_17880; succinate dehydrogenase iron-sulfur subunit: V429_17885; succinate dehydrogenase subunit C: V429_17890; succinate dehydrogenase subunit D: V429_17895.
9. Fumarate <=> (S)-Malate. (S)-Malate <=> Fumarate + H2O (R01082, EC 4.2.1.2). Catalysed by fumarate hydratase, class I: V429_11100; fumarate hydratase, class II: V429_18305.
10. (S)-Malate <=> Oxaloacetate. (S)-Malate + NAD+ <=> Oxaloacetate + NADH + H+ (R00342, EC 1.1.1.37). Catalysed by malate dehydrogenase: V429_03535.

Reaction sequence 5
1. 5-Phospho-alpha-D-ribose 1-diphosphate + L-Glutamine <=> 5-Phosphoribosylamine. 5-Phosphoribosylamine + Diphosphate + L-Glutamate <=> L-Glutamine + 5-Phospho-alpha-D-ribose 1-diphosphate + H2O (R01072, EC 2.4.2.14). Catalysed by amidophosphoribosyltransferase: V429_10425.
2. 5-Phosphoribosylamine <=> 5'-Phosphoribosylglycinamide. ATP + 5-Phosphoribosylamine + Glycine <=> ADP + Orthophosphate + 5'-Phosphoribosylglycinamide (R04144, EC 6.3.4.13). Catalysed by phosphoribosylamine---glycine ligase: V429_04470.
3. 5'-Phosphoribosylglycinamide <=> 5'-Phosphoribosyl-N-formylglycinamide. 10-Formyltetrahydrofolate + 5'-Phosphoribosylglycinamide <=> Tetrahydrofolate + 5'-Phosphoribosyl-N-formylglycinamide (R04325, EC 2.1.2.2). Catalysed by phosphoribosylglycinamide formyltransferase 1: purN (V429_15765). Alternatively: Formate + ATP + 5'-Phosphoribosylglycinamide <=> ADP + Orthophosphate + 5'-Phosphoribosyl-N-formylglycinamide (R06974, EC 6.3.1.21). Catalysed by phosphoribosylglycinamide formyltransferase 2: V429_12845.
4. 5'-Phosphoribosyl-N-formylglycinamide <=> 2-(Formamido)-N1-(5'-phosphoribosyl)acetamidine. ATP + 5'-Phosphoribosyl-N-formylglycinamide + L-Glutamine + H2O <=> ADP + Orthophosphate + 2-(Formamido)-N1-(5'-phosphoribosyl)acetamidine + L-Glutamate (R04463, EC 6.3.5.3). Catalysed by phosphoribosylformylglycinamidine synthase: V429_10000.
5. 2-(Formamido)-N1-(5'-phosphoribosyl)acetamidine <=> Aminoimidazole ribotide. ATP + 2-(Formamido)-N1-(5'-phosphoribosyl)acetamidine <=> ADP + Orthophosphate + Aminoimidazole ribotide (R04208, EC 6.3.3.1). Catalysed by phosphoribosylformylglycinamidine cyclo-ligase: V429_15760.
6. Aminoimidazole ribotide <=> 5-Carboxyamino-1-(5-phospho-D-ribosyl)imidazole. ATP + Aminoimidazole ribotide + HCO3- <=> ADP + Orthophosphate + 5-Carboxyamino-1-(5-phospho-D-ribosyl)imidazole (R07404, EC 6.3.4.18). Catalysed by 5-(carboxyamino)imidazole ribonucleotide synthase: V429_00420.
7. 5-Carboxyamino-1-(5-phospho-D-ribosyl)imidazole <=> 1-(5-Phospho-D-ribosyl)-5-amino-4-imidazolecarboxylate (R07405, EC 5.4.99.18). Catalysed by 5-(carboxyamino)imidazole ribonucleotide mutase: V429_00425, V429_01400.
8. 1-(5-Phospho-D-ribosyl)-5-amino-4-imidazolecarboxylate <=> 1-(5'-Phosphoribosyl)-5-amino-4-(N-succinocarboxamide)-imidazole. ATP + 1-(5-Phospho-D-ribosyl)-5-amino-4-imidazolecarboxylate + L-Aspartate <=> ADP + Orthophosphate + 1-(5'-Phosphoribosyl)-5-amino-4-(N-succinocarboxamide)-imidazole (R04591, EC 6.3.2.6). Catalysed by phosphoribosylaminoimidazole-succinocarboxamide synthase: V429_04765.
9. 1-(5'-Phosphoribosyl)-5-amino-4-(N-succinocarboxamide)-imidazole <=> 1-(5'-Phosphoribosyl)-5-amino-4-imidazolecarboxamide. 1-(5'-Phosphoribosyl)-5-amino-4-(N-succinocarboxamide)-imidazole <=> Fumarate + 1-(5'-Phosphoribosyl)-5-amino-4-imidazolecarboxamide (R04559, EC 4.3.2.2). Catalysed by adenylosuccinate lyase: V429_07875.
10. 1-(5'-Phosphoribosyl)-5-amino-4-imidazolecarboxamide <=> 1-(5'-Phosphoribosyl)-5-formamido-4-imidazolecarboxamide. 10-Formyltetrahydrofolate + 1-(5'-Phosphoribosyl)-5-amino-4-imidazolecarboxamide <=> Tetrahydrofolate + 1-(5'-Phosphoribosyl)-5-formamido-4-imidazolecarboxamide (R04560, EC 2.1.2.3). Catalysed by phosphoribosylaminoimidazolecarboxamide formyltransferase / IMP cyclohydrolase: purH (V429_04475).
11. 1-(5'-Phosphoribosyl)-5-formamido-4-imidazolecarboxamide <=> IMP. IMP + H2O <=> 1-(5'-Phosphoribosyl)-5-formamido-4-imidazolecarboxamide (R01127, EC 3.5.4.10). Catalysed by phosphoribosylaminoimidazolecarboxamide formyltransferase / IMP cyclohydrolase: purH.

Reaction sequence 6
1. Pyruvate <=> (S)-2-Acetolactate. (S)-2-Acetolactate + CO2 <=> 2 Pyruvate (R00226, EC 2.2.1.6). Catalysed by acetolactate synthase I/II/III large subunit: V429_04715, V429_06225, V429_22930; acetolactate synthase I/III small subunit: ilvH (V429_04720); acetolactate synthase II small subunit: V429_22925.
2. (S)-2-Acetolactate <=> 3-Hydroxy-3-methyl-2-oxobutanoic acid (R05071, EC 1.1.1.86). Catalysed by ketol-acid reductoisomerase: V429_00865.
3. 3-Hydroxy-3-methyl-2-oxobutanoic acid => (R)-2,3-Dihydroxy-3-methylbutanoate. (R)-2,3-Dihydroxy-3-methylbutanoate + NADP+ <=> 3-Hydroxy-3-methyl-2-oxobutanoic acid + NADPH + H+ (R04440, EC 1.1.1.86). Catalysed by ketol-acid reductoisomerase: V429_00865.

This pathway is Metabolic pathways - Aeromonas hydrophila pc104A.
KEGG pathway ahp01100
Class: Pathway map
